Peptidoglycan Metabolism in Dorea longicatena DSM 13814
Subsystem of Dorea longicatena DSM 13814 (cgj-tang/MAMBO_MCMC_run), a genome-scale metabolic model of Dorea longicatena DSM 13814. It holds 4 reactions and 3 genes.
The model file names no subsystems; reactions are grouped by the subsystem or pathway that their identifiers have in BiGG, VMH, KEGG or MetaCyc, so a group may be only a fragment of its pathway.

1. glutamine synthetase (uaaAgld) (GLNSP1), EC 6.3.1.2
   ATP + Ammonium + Undecaprenyl-diphospho-N-acetylmuramoyl-(N-acetylglucosamine)-L-alanyl-D-glutamyl-L-lysyl-D-alanyl-D-alanine => ADP + proton + hydrogenphosphate + Undecaprenyl-diphospho-N-acetylmuramoyl-(N-acetylglucosamine)-L-alanyl-D-glutaminyl-L-lysyl-D-alanyl-D-alanine  (cytosol)
   Genes: 0000000.0.peg.2227

2. phospho-N-acetylmuramoyl-pentapeptide-transferase (gamma-glutamate) (PAPPT2), EC 2.7.8.13
   UDP-N-acetylmuramoyl-L-alanyl-gamma-D-glutamyl-L-lysyl-D-alanyl-D-alanine + Undecaprenyl phosphate => Undecaprenyl-diphospho-N-acetylmuramoyl-L-alanyl-gamma-D-glutamyl-L-lysyl-D-alanyl-D-alanine + UMP  (cytosol)
   Genes: 0000000.0.peg.981

3. UDP-N-acetylglucosamine-N-acetylmuramyl-(pentapeptide)pyrophosphoryl-undecaprenol N-acetylglucosamine transferase (UAGPT2), EC 2.4.1.227
   Undecaprenyl-diphospho-N-acetylmuramoyl-L-alanyl-gamma-D-glutamyl-L-lysyl-D-alanyl-D-alanine + UDP-N-acetyl-alpha-D-glucosamine(2-) => proton + Undecaprenyl-diphospho-N-acetylmuramoyl-(N-acetylglucosamine)-L-alanyl-gamma-D-glutamyl-L-lysyl-D-alanyl-D-alanine + UDP  (cytosol)
   Genes: 0000000.0.peg.2603

4. glutamine synthetase (uaaGgla) (GLNSP2), EC 6.3.1.2
   ATP + Ammonium + Undecaprenyl-diphospho-N-acetylmuramoyl-(N-acetylglucosamine)-L-alanyl-gamma-D-glutamyl-L-lysyl-D-alanyl-D-alanine => ADP + proton + hydrogenphosphate + Undecaprenyl-diphospho-N-acetylmuramoyl-(N-acetylglucosamine)-L-alanyl-D-isoglutaminyl-L-lysyl-D-alanyl-D-alanine  (cytosol)
   Genes: 0000000.0.peg.2227

Genes: 0000000.0.peg.2227, 0000000.0.peg.981, 0000000.0.peg.2603